Glycerophospholipid metabolism in Escherichia coli (genome 562.48222)
Subsystem of BiGGr 562_48222, a genome-scale metabolic model of Escherichia coli (genome 562.48222). It holds 39 reactions and 11 genes.
The model file names no subsystems; reactions are grouped by the subsystem or pathway that their identifiers have in BiGG, VMH, KEGG or MetaCyc, so a group may be only a fragment of its pathway.

1. Glycerophosphodiester phosphodiesterase (Glycerophosphocholine) (GPDDA1), EC 3.1.4.2, 3.1.4.46
   choline alfoscerate + H2O → choline + sn-glycerol 3-phosphate(2-) + hydron  (cytosol)
   Genes: KNGDIPHN_00278

2. CDP-diacylglycerol synthetase (n-C16:0) (DASYN160), EC 2.7.7.41
   CTP(4-) + hydron + 1,2-dihexadecanoyl-sn-glycerol-3-phosphate(2-) → CDP-dipalmitoyl-sn-glycerol(2-) + diphosphate(3-)  (cytosol)
   Genes: KNGDIPHN_03807

3. CDP-Diacylglycerol pyrophostatase (n-C16:0) (CDAPPA160), EC 3.6.1.26
   CDP-dipalmitoyl-sn-glycerol(2-) + H2O → cytidine 5'-monophosphate(2-) + 2 hydron + 1,2-dihexadecanoyl-sn-glycerol-3-phosphate(2-)  (cytosol)
   Genes: KNGDIPHN_04578

4. aldose reductase (acetol) (ALR4x)
   hydroxyacetone + hydron + NADH(2-) → (R)-propane-1,2-diol + NAD(1-)  (cytosol)
   Genes: KNGDIPHN_04549

5. Phosphatidate phosphatase (n-C16:0) (PAPA160), EC 3.1.3.4
   H2O + 1,2-dihexadecanoyl-sn-glycerol-3-phosphate(2-) → 1,2-dipalmitoyl-sn-glycerol + phosphate  (cytosol)
   Genes: KNGDIPHN_02467

6. diacylglycerol kinase (n-C16:0) (DAGK160), EC 2.7.1.107
   1,2-dipalmitoyl-sn-glycerol + ATP(4-) → ADP(3-) + hydron + 1,2-dihexadecanoyl-sn-glycerol-3-phosphate(2-)  (cytosol)
   Genes: KNGDIPHN_04444

7. Glycerophosphodiester phosphodiesterase (Glycerophosphoinositol) (GPDDA5), EC 3.1.4.44
   1-(sn-glycero-3-O-phosphonato)-1D-myo-inositol + H2O → sn-glycerol 3-phosphate(2-) + hydron + myo-inositol  (cytosol)
   Genes: KNGDIPHN_00278

8. Glycerophosphodiester phosphodiesterase (Glycerophosphocholine) (GPDDA1pp), EC 3.1.4.2, 3.1.4.46
   choline alfoscerate + H2O → choline + sn-glycerol 3-phosphate(2-) + hydron  (periplasm)
   Genes: KNGDIPHN_01536

9. Glycerophosphodiester phosphodiesterase (Glycerophosphoinositol) (GPDDA5pp), EC 3.1.4.44
   1-(sn-glycero-3-O-phosphonato)-1D-myo-inositol + H2O → sn-glycerol 3-phosphate(2-) + hydron + myo-inositol  (periplasm)
   Genes: KNGDIPHN_01536

10. Glycerophosphodiester phosphodiesterase (Glycerophosphoserine) (GPDDA3pp), EC 3.1.4.46
   sn-glycero-3-phosphoserine(1-) + H2O → sn-glycerol 3-phosphate(2-) + hydron + L-serine  (periplasm)
   Genes: KNGDIPHN_01536

11. Glycerophosphodiester phosphodiesterase (Glycerophosphoglycerol) (GPDDA4), EC 3.1.4.46
   sn-glycero-3-phosphoglycerol(1-) + H2O → sn-glycerol 3-phosphate(2-) + glycerol + hydron  (cytosol)
   Genes: KNGDIPHN_00278

12. Lysophospholipase L2 (2-acylglycerophosphoethanolamine, n-C14:0) (LPLIPAL2E140)
   PE(0:0/14:0) + H2O → glycerophosphatidylethanolamine + hydron + tetradecanoate  (cytosol)
   Genes: KNGDIPHN_04689

13. Glycerophosphodiester phosphodiesterase (Glycerophosphoethanolamine) (GPDDA2), EC 3.1.4.2, 3.1.4.46
   glycerophosphatidylethanolamine + H2O → ethanolaminium(1+) + sn-glycerol 3-phosphate(2-) + hydron  (cytosol)
   Genes: KNGDIPHN_00278

14. Phospholipase A1 (phosphatidylethanolamine, n-C16:0) (periplasm) (PLIPA1E160pp), EC 3.1.1.32
   H2O + 1,2-dihexadecanoyl-sn-glycero-3-phosphoethanolamine zwitterion → 2-hexadecanoyl-sn-glycero-3-phosphoethanolamine zwitterion + hydron + hexadecanoate  (periplasm)
   Genes: KNGDIPHN_04694

15. Lysophospholipase L2 (2-acylglycerophosphoethanolamine, n-C18:0) (LPLIPAL2E180), EC 3.1.1.5
   2-octadecanoyl-sn-glycero-3-phosphoethanolamine + H2O → glycerophosphatidylethanolamine + hydron + octadecanoate  (cytosol)
   Genes: KNGDIPHN_04689

16. 2-acyl-glycerophospho-ethanolamine acyltransferase (n-C18:0) (2AGPEAT180), EC 2.3.1.40
   2-octadecanoyl-sn-glycero-3-phosphoethanolamine + ATP(4-) + octadecanoate → adenosine 5'-monophosphate(2-) + 1,2-distearoylphosphatidylethanolamine zwitterion + diphosphate(3-)  (cytosol)
   Genes: KNGDIPHN_00976

17. Phospholipase A1 (phosphatidylethanolamine, n-C18:0) (periplasm) (PLIPA1E180pp), EC 3.1.1.32
   H2O + 1,2-distearoylphosphatidylethanolamine zwitterion → 2-octadecanoyl-sn-glycero-3-phosphoethanolamine + hydron + octadecanoate  (periplasm)
   Genes: KNGDIPHN_04694

18. Phosphatidate phosphatase (periplasmic, n-C14:0) (PAPA140pp)
   H2O + 1,2-dimyrsitoylphosphatidate(2-) → 1,2 ditetradecanoylglycerol + phosphate  (periplasm)
   Genes: KNGDIPHN_02467

19. Phosphatidate phosphatase (periplasmic, n-C16:0) (PAPA160pp), EC 3.1.3.4
   H2O + 1,2-dihexadecanoyl-sn-glycerol-3-phosphate(2-) → 1,2-dipalmitoyl-sn-glycerol + phosphate  (periplasm)
   Genes: KNGDIPHN_02467

20. Glycerophosphodiester phosphodiesterase (Glycerophosphoserine) (GPDDA3), EC 3.1.4.46
   sn-glycero-3-phosphoserine(1-) + H2O → sn-glycerol 3-phosphate(2-) + hydron + L-serine  (cytosol)
   Genes: KNGDIPHN_00278

21. Lysophospholipase L1 (2-acylglycerophosphoglycerol, n-C18:0) (periplasm) (LPLIPAL1G180pp)
   1-octadecanoyl-sn-glycero-3-phospho-(1'-sn-glycerol)(1-) + H2O → sn-glycero-3-phosphoglycerol(1-) + hydron + octadecanoate  (periplasm)
   Genes: KNGDIPHN_03489

22. Glycerophosphodiester phosphodiesterase (Glycerophosphoglycerol) (GPDDA4pp), EC 3.1.4.46
   sn-glycero-3-phosphoglycerol(1-) + H2O → sn-glycerol 3-phosphate(2-) + glycerol + hydron  (periplasm)
   Genes: KNGDIPHN_01536

23. Lysophospholipase L1 (2-acylglycerophosphoglycerol, n-C16:0) (periplasm) (LPLIPAL1G160pp)
   1-hexadecanoyl-sn-glycero-3-phospho-(1'-sn-glycerol)(1-) + H2O → sn-glycero-3-phosphoglycerol(1-) + hydron + hexadecanoate  (periplasm)
   Genes: KNGDIPHN_03489

24. Phospholipase A2 (phosphatidylethanolamine, n-C16:0) (periplasm) (PLIPA2E160pp)
   H2O + 1,2-dihexadecanoyl-sn-glycero-3-phosphoethanolamine zwitterion → 1-hexadecanoyl-sn-glycero-3-phosphoethanolamine zwitterion + hydron + hexadecanoate  (periplasm)
   Genes: KNGDIPHN_04694

25. Lysophospholipase L1 (2-acylglycerophosphoethanolamine, n-C16:0) (periplasm) (LPLIPAL1E160pp)
   1-hexadecanoyl-sn-glycero-3-phosphoethanolamine zwitterion + H2O → glycerophosphatidylethanolamine + hydron + hexadecanoate  (periplasm)
   Genes: KNGDIPHN_03489

26. Glycerophosphodiester phosphodiesterase (Glycerophosphoethanolamine) (GPDDA2pp), EC 3.1.4.2, 3.1.4.46
   glycerophosphatidylethanolamine + H2O → ethanolaminium(1+) + sn-glycerol 3-phosphate(2-) + hydron  (periplasm)
   Genes: KNGDIPHN_01536

27. Lysophospholipase L1 (2-acylglycerophosphotidate, n-C18:0) (periplasm) (LPLIPAL1A180pp), EC 3.1.1.5
   1-stearoyl-sn-glycero-3-phosphate(2-) + H2O → sn-glycerol 3-phosphate(2-) + hydron + octadecanoate  (periplasm)
   Genes: KNGDIPHN_03489

28. Lysophospholipase L1 (2-acylglycerophosphoethanolamine, n-C14:0) (periplasm) (LPLIPAL1E140pp)
   1-myristoyl-sn-glycero-3-phosphoethanolamine zwitterion + H2O → glycerophosphatidylethanolamine + hydron + tetradecanoate  (periplasm)
   Genes: KNGDIPHN_03489

29. Lysophospholipase L1 (2-acylglycerophosphoglycerol, n-C14:0) (periplasm) (LPLIPAL1G140pp)
   1-tetradecanoyl-sn-glycero-3-phospho-(1'-sn-glycerol)(1-) + H2O → sn-glycero-3-phosphoglycerol(1-) + hydron + tetradecanoate  (periplasm)
   Genes: KNGDIPHN_03489

30. Lysophospholipase L2 (2-acylglycerophosphoethanolamine, n-C16:0) (LPLIPAL2E160), EC 3.1.1.5
   2-hexadecanoyl-sn-glycero-3-phosphoethanolamine zwitterion + H2O → glycerophosphatidylethanolamine + hydron + hexadecanoate  (cytosol)
   Genes: KNGDIPHN_04689

31. 2-acyl-glycerophospho-ethanolamine acyltransferase (n-C16:0) (2AGPEAT160), EC 2.3.1.40
   2-hexadecanoyl-sn-glycero-3-phosphoethanolamine zwitterion + ATP(4-) + hexadecanoate → adenosine 5'-monophosphate(2-) + 1,2-dihexadecanoyl-sn-glycero-3-phosphoethanolamine zwitterion + diphosphate(3-)  (cytosol)
   Genes: KNGDIPHN_00976

32. Phospholipase A2 (phosphatidate, n-C16:0) (periplasm) (PLIPA2A160pp), EC 3.1.1.4
   H2O + 1,2-dihexadecanoyl-sn-glycerol-3-phosphate(2-) → 1-palmitoyl-sn-glycerol 3-phosphate(2-) + hydron + hexadecanoate  (periplasm)
   Genes: KNGDIPHN_04694

33. Lysophospholipase L1 (2-acylglycerophosphotidate, n-C16:0) (periplasm) (LPLIPAL1A160pp), EC 3.1.1.5
   1-palmitoyl-sn-glycerol 3-phosphate(2-) + H2O → sn-glycerol 3-phosphate(2-) + hydron + hexadecanoate  (periplasm)
   Genes: KNGDIPHN_03489

34. Lysophospholipase L1 (2-acylglycerophosphotidate, n-C12:0) (periplasm) (LPLIPAL1A120pp), EC 3.1.1.5
   1-lauroyl-sn-glycerol 3-phosphate(2-) + H2O → dodecanoate + sn-glycerol 3-phosphate(2-) + hydron  (periplasm)
   Genes: KNGDIPHN_03489

35. Lysophospholipase L1 (2-acylglycerophosphoethanolamine, n-C12:0) (periplasm) (LPLIPAL1E120pp)
   PE(12:0/0:0) + H2O → dodecanoate + glycerophosphatidylethanolamine + hydron  (periplasm)
   Genes: KNGDIPHN_03489

36. Phospholipase A2 (phosphatidylethanolamine, n-C18:0) (periplasm) (PLIPA2E180pp)
   H2O + 1,2-distearoylphosphatidylethanolamine zwitterion → 1-stearoyl-sn-glycero-3-phosphoethanolamine + hydron + octadecanoate  (periplasm)
   Genes: KNGDIPHN_04694

37. Lysophospholipase L1 (2-acylglycerophosphoethanolamine, n-C18:0) (periplasm) (LPLIPAL1E180pp)
   1-stearoyl-sn-glycero-3-phosphoethanolamine + H2O → glycerophosphatidylethanolamine + hydron + octadecanoate  (periplasm)
   Genes: KNGDIPHN_03489

38. diacylglycerol kinase (n-C14:0) (DAGK140)
   1,2 ditetradecanoylglycerol + ATP(4-) → ADP(3-) + hydron + 1,2-dimyrsitoylphosphatidate(2-)  (cytosol)
   Genes: KNGDIPHN_04444

39. Phosphatidate phosphatase (n-C14:0) (PAPA140)
   H2O + 1,2-dimyrsitoylphosphatidate(2-) → 1,2 ditetradecanoylglycerol + phosphate  (cytosol)
   Genes: KNGDIPHN_02467